draft (Fxe/biomodels): D-Glutamine and D-glutamate metabolism
Organism: an organism or community that the file does not name
3 reactions.

1. glutamate racemase, EC 5.1.1.3
   L-Glutamate → D-Glutamate  (cytoplasm)

2. UDP-N-acetylmuramoyl-L-alanine:D-glutamate ligase(ADP-forming), EC 6.3.2.9
   ATP + D-Glutamate + UDP-N-acetylmuramoyl-L-alanine → ADP + Orthophosphate + UDP-N-acetylmuramoyl-L-alanyl-D-glutamate  (cytoplasm)

3. UDP-N-acetylmuramate:L-alanine ligase, EC 6.3.2.8
   ATP + L-Alanine + UDP-N-acetylmuramate → ADP + Orthophosphate + UDP-N-acetylmuramoyl-L-alanine  (cytoplasm)